One subsystem of PC9.15_draft (dr-richard-barker/Myco_tissue_RNAseq), a genome-scale metabolic model of an organism or community that the file does not name: 3 reactions and 1 gene.
The model file names no subsystems; reactions are grouped by the subsystem or pathway that their identifiers have in BiGG, VMH, KEGG or MetaCyc, so a group may be only a fragment of its pathway.

1. ketol-acid reductoisomerase (2-Acetolactate), EC 1.1.1.86
   NADPH + H+ + 2-Aceto-2-hydroxybutanoate ⇌ NADP + 2,3-Dihydroxy-3-methylvalerate  (cytosol)
   Genes: KAJ8692811.1

2. (R)-2,3-Dihydroxy-3-methylbutanoate:NADP+ oxidoreductase (isomerizing), EC 1.1.1.86
   (2R)-2,3-dihydroxy-3-methylbutanoate + NADP ⇌ NADPH + H+ + (2S)-2-hydroxy-2-methyl-3-oxobutanoate  (cytosol)
   Genes: KAJ8692811.1

3. acetohydroxy acid reductoisomerase, EC 1.1.1.86
   2,3-dihydroxy-isovalerate + NADP ⇌ NADPH + H+ + (2S)-2-hydroxy-2-methyl-3-oxobutanoate  (cytosol)
   Genes: KAJ8692811.1

Subsystem: superpathway of branched chain amino acid biosynthesis